A KEGG organism pathway
Organism: Candidatus Arthromitus sp. SFB-mouse-Japan (Prokaryotes > Bacteria > Clostridia > Neoarthromitus)
The steps and any description are KEGG's general ones. This genome's genes are matched to them by orthology.

[Genes]
  SFBM_1231: DNA polymerase III, epsilon subunit [K02342; EC 2.7.7.7]
  SFBM_0082: DNA polymerase III, alpha subunit [K02337; EC 2.7.7.7]
  SFBM_0726: DNA polymerase III, alpha subunit [K03763; EC 2.7.7.7]
  SFBM_0032: DNA polymerase III, subunits gamma and tau [K02343; EC 2.7.7.7]
  SFBM_1423: DNA polymerase III subunit delta' [K02341; EC 2.7.7.7]
  SFBM_0947: DNA polymerase III, delta subunit [K02340; EC 2.7.7.7]
  SFBM_0002: DNA polymerase III, beta subunit [K02338; EC 2.7.7.7]
  SFBM_1487: replicative DNA helicase [K02314; EC 5.6.2.3]
  SFBM_0535: DNA primase [K02316; EC 2.7.7.101]
  SFBM_0058: single-stranded DNA-binding protein [K03111]
  SFBM_1501: single-strand binding protein [K03111]
  SFBM_0674: ribonuclease [K03470; EC 3.1.26.4]
  SFBM_1075: NAD-dependent DNA ligase [K01972; EC 6.5.1.2]

Name of this pathway: DNA replication - Candidatus Arthromitus sp. SFB-mouse-Japan
KEGG pathway asf03030
Class: Genetic Information Processing > Replication and repair
